photorespiration II in an organism or community that the file does not name
Subsystem of GCA_009680455.1 (dienerlab/2026_strain_course), a genome-scale metabolic model of an organism or community that the file does not name. It holds 8 reactions and 4 genes.

- NAD + Glycerate ⇌ H+ + NADH + Hydroxypyruvate in the cytosol. D-Glycerate:NAD+ 2-oxidoreductase (EC 1.1.1.81), encoded by WKRD01000001_1_345 or WKRD01000007_1_28.
- ATP + Glycerate → H+ + ADP + 2-Phospho-D-glycerate in the cytosol. ATP:(R)-glycerate 2-phosphotransferase (EC 2.7.1.165), encoded by WKRD01000007_1_28.
- 2-Phospho-D-glycerate ⇌ 3-Phosphoglycerate in the cytosol. 2-Phospho-D-glycerate 2,3-phosphomutase (EC 5.4.2.12), encoded by WKRD01000007_1_147.
- Ubiquinone-8 + Glycolate → Glyoxalate + Ubiquinol-8 in the cytosol. Glycolate oxidase (EC 1.1.99.14), no gene assigned.
- H+ + FAD + Glycolate → Glyoxalate + FADH2 in the cytosol. Glycolate:(FAD) 2-oxidoreductase (EC 1.1.99.14), no gene assigned.
- NAD + Glycolate → H+ + Glyoxalate + NADH in the cytosol. Glycolate dehydrogenase (NAD) (EC 1.1.99.14), no gene assigned.
- H2O + Glycine + 5-10-Methylenetetrahydrofolate ⇌ L-Serine + Tetrahydrofolate in the cytosol. 5,10-Methylenetetrahydrofolate:glycine hydroxymethyltransferase (EC 2.1.2.1), encoded by WKRD01000009_1_99.
- L-Serine + H4MPT → H2O + Glycine + 5,10-Methylenetetrahydromethanopterin in the cytosol. 5,10-methylenetetrahydromethanopterin:glycine hydroxymethyltransferase (EC 2.1.2.1), encoded by WKRD01000009_1_99. Closed in the default model.

Genes: WKRD01000009_1_99, WKRD01000001_1_345, WKRD01000007_1_28, WKRD01000007_1_147